Transport,extracellular diffusion in Homo sapiens
Subsystem of starting_model (opencobra/cobratoolbox), a genome-scale metabolic model of Homo sapiens. It holds 7 reactions and 2 genes.

reaction | equation | compartment | EC | gene rule | PMID
gudactr | Guanidinoacetate [extracellular space] <=> guanidinoacetic acid [cytosol] | several | - | - | -
CITRtr | L-Citrulline [extracellular space] <=> L-citrulline [cytosol] | several | - | - | -
3ANTHRNtr: Transport of 3-Hydroxyanthranilate | 3 Hydroxyanthranilate C7H7NO3 [extracellular space] <=> 3-hydroxyanthranilate [cytosol] | several | - | - | -
SPMDtr | Spermidine [extracellular space] <=> Spermidine [cytosol] | several | - | - | -
SPRMtr | Spermine C10H30N4 [extracellular space] <=> spermine(4+) [cytosol] | several | - | - | -
SBT_Dtr | D-Sorbitol [extracellular space] <=> D-glucitol [cytosol] | several | - | - | -
THYMDtr2 | Thymidine [cytosol] <=> Thymidine [extracellular space] | several | - | (SLC29A2) or (SLC29A1) | -

Genes: SLC29A2, SLC29A1